One subsystem of Path2Models BMID000000142012, a genome-scale metabolic model of Paenibacillus sp. (strain JDR-2): 1 reaction and 2 genes.
The model assigns no subsystems; reactions are grouped by the KEGG pathway of their KEGG reaction, so a group may be only a fragment of its pathway. Arrows are two-way because the pipeline did not curate directions.

reaction | equation | compartment | EC | gene rule | PMID
MNXR17580_i | H2O + MNXM9339 <-> D-glucopyranuronate + MNXM9322 | intracellular | 3.2.1.31 | Pjdr2_0475 or Pjdr2_2995 | -

Genes: Pjdr2_0475, Pjdr2_2995

Subsystem: Glycosaminoglycan degradation